AGORA2 Streptococcus agalactiae GB00018: Histidine metabolism
Organism: Streptococcus agalactiae GB00018
13 reactions and 6 genes.

1. ATP phosphoribosyltransferase, EC 2.4.2.17
   ATP + 5-Phospho-alpha-D-ribose 1-diphosphate → Diphosphate + 1-(5-Phosphoribosyl)-ATP  (cytosol)

2. phosphoribosyl-ATP pyrophosphatase, EC 3.6.1.31
   Water + 1-(5-Phosphoribosyl)-ATP → proton + Diphosphate + 1-(5-Phosphoribosyl)-AMP  (cytosol)

3. phosphoribosyl-AMP cyclohydrolase, EC 3.5.4.19
   Water + 1-(5-Phosphoribosyl)-AMP → 1-(5-Phosphoribosyl)-5-[(5-phosphoribosylamino)methylideneamino]imidazole-4-carboxamide  (cytosol)

4. 1-(5-phosphoribosyl)-5-[(5-phosphoribosylamino)methylideneamino)imidazole-4-carboxamide isomerase, EC 5.3.1.16
   1-(5-Phosphoribosyl)-5-[(5-phosphoribosylamino)methylideneamino]imidazole-4-carboxamide ⇌ 5-[(5-phospho-1-deoxyribulos-1-ylamino)methylideneamino]-1-(5-phosphoribosyl)imidazole-4-carboxamide  (cytosol)

5. Imidazole-glycerol-3-phosphate synthase, EC 2.4.2.-
   L-glutamine + 5-[(5-phospho-1-deoxyribulos-1-ylamino)methylideneamino]-1-(5-phosphoribosyl)imidazole-4-carboxamide → 5-Amino-1-(5-Phospho-D-ribosyl)imidazole-4-carboxamide + D-erythro-1-(Imidazol-4-yl)glycerol 3-phosphate + L-glutamate + proton  (cytosol)

6. imidazoleglycerol-phosphate dehydratase, EC 4.2.1.19
   D-erythro-1-(Imidazol-4-yl)glycerol 3-phosphate → Water + 3-(Imidazol-4-yl)-2-oxopropyl phosphate  (cytosol)

7. Histidinol-phosphate aminotransferase (EC 2.6.1.9)
   2-Oxoglutarate + L-Histidinol phosphate ⇌ L-glutamate + 3-(Imidazol-4-yl)-2-oxopropyl phosphate  (cytosol)

8. formimidoylglutamase, EC 3.5.3.8
   N-Formimidoyl-L-glutamate + Water + proton → Formamide + L-glutamate  (cytosol)
   Genes: SAG0304_RS116200

9. histidinol-phosphatase, EC 3.1.3.15
   Water + L-Histidinol phosphate → L-Histidinol + hydrogenphosphate  (cytosol)
   Genes: 1154895.3.202_11.peg

10. histidinol dehydrogenase, EC 1.1.1.23
   Water + L-Histidinol + 2 Nicotinamide adenine dinucleotide → 3 proton + L-histidine + 2 Nicotinamide adenine dinucleotide - reduced  (cytosol)

11. Histidine Decarboxylase, EC 4.1.1.22, 4.1.1.28
   proton + L-histidine → Carbon dioxide + Histamine  (cytosol)
   Genes: SAG0304_RS111935 or WP_000019277.1

12. Imidazole Acetaldeyde Dehydrogenase, EC 1.2.1.3
   Water + imidazole-4-acetaldehyde + Nicotinamide adenine dinucleotide → 2 proton + imidazol-4-ylacetate + Nicotinamide adenine dinucleotide - reduced  (cytosol)
   Genes: WP_000323650.1

13. N-Formyl-L-aspartate amidohydrolase
   Water + N-Formyl-L-aspartate ⇌ L-aspartate + Formate  (cytosol)
   Genes: SAG0304_RS113920

Genes: SAG0304_RS116200, SAG0304_RS111935, WP_000019277.1, 1154895.3.202_11.peg, WP_000323650.1, SAG0304_RS113920